Cardiolipin Biosynthesis CL(16:1(9Z)/16:1(9Z)/16:1(9Z)/20:4(8Z,11Z,14Z,17Z)) (SMP0083929, PW084947)

Organism: Caenorhabditis elegans
Category: Metabolite Pathway / Metabolic

Summary
Cardiolipin (CL) is an important component of the inner mitochondrial membrane where it constitutes about 20% of the total lipid composition. It is essential for the optimal function of numerous enzymes that are involved in mitochondrial energy metabolism (Wikipedia). Cardiolipin biosynthesis occurs mainly in the mitochondria, but there also exists an alternative synthesis route for CDP-diacylglycerol that takes place in the endoplasmic reticulum. This second route may supplement this pathway. All membrane-localized enzymes are coloured dark green in the image. First, dihydroxyacetone phosphate (or glycerone phosphate) from glycolysis is used by the cytosolic enzyme glycerol-3-phosphate dehydrogenase [NAD(+)] to synthesize sn-glycerol 3-phosphate. Second, the mitochondrial outer membrane enzyme glycerol-3-phosphate acyltransferase esterifies an acyl-group to the sn-1 position of sn-glycerol 3-phosphate to form 1-acyl-sn-glycerol 3-phosphate (lysophosphatidic acid or LPA). Third, the enzyme 1-acyl-sn-glycerol-3-phosphate acyltransferase converts LPA into phosphatidic acid (PA or 1,2-diacyl-sn-glycerol 3-phosphate) by esterifying an acyl-group to the sn-2 position of the glycerol backbone. PA is then transferred to the inner mitochondrial membrane to continue cardiolipin synthesis. Fourth, magnesium-dependent phosphatidate cytidylyltransferase catalyzes the conversion of PA into CDP-diacylglycerol. Fifth, CDP-diacylglycerol--glycerol-3-phosphate 3-phosphatidyltransferase synthesizes phosphatidylglycerophosphate (PGP). Sixth, phosphatidylglycerophosphatase and protein-tyrosine phosphatase dephosphorylates PGP to form phosphatidylglycerol (PG). Last, cardiolipin synthase catalyzes the synthesis of cardiolipin by transferring a phosphatidyl group from a second CDP-diacylglycerol to PG.

Steps
1. NADH + Dihydroxyacetone phosphate + Hydrogen Ion => NAD + Glycerol 3-phosphate; enzyme: Glycerol-3-phosphate dehydrogenase [NAD(+)], cytoplasmic (gpdh-2)
2. Palmitoleyl-CoA + Glycerol 3-phosphate => Coenzyme A + LPA(16:1(9Z)/0:0); enzyme: Probable glycerol-3-phosphate acyltransferase, mitochondrial (acl-6)
3. LPA(16:1(9Z)/0:0) + Palmitoleyl-CoA => Coenzyme A + PA(16:1(9Z)/16:1(9Z)); enzyme: Putative 1-acyl-sn-glycerol-3-phosphate acyltransferase acl-1 (acl-1)
4. Transport: PA(16:1(9Z)/16:1(9Z)) [Mitochondrial Outer Membrane] => PA(16:1(9Z)/16:1(9Z)) [Mitochondrial Inner Membrane]
5. Cytidine triphosphate + PA(16:1(9Z)/16:1(9Z)) => CDP-DG(16:1(9Z)/16:1(9Z)) + Pyrophosphate; enzyme: Phosphatidate cytidylyltransferase (cdgs-1); EC 2.7.7.41
6. CDP-DG(16:1(9Z)/16:1(9Z)) + Glycerol 3-phosphate => Cytidine monophosphate + PGP(16:1(9Z)/16:1(9Z)); enzyme: CDP-diacylglycerol--glycerol-3-phosphate 3-phosphatidyltransferase (pgs-1); EC 2.7.8.5
7. PGP(16:1(9Z)/16:1(9Z)) + Water => PG(16:1(9Z)/16:1(9Z)) + Phosphate; enzyme: Uncharacterized protein (F13D11.3)
8. CDP-DG(16:1(9Z)/20:4(8Z,11Z,14Z,17Z)) + PG(16:1(9Z)/16:1(9Z)) => Cytidine monophosphate + CL(16:1(9Z)/16:1(9Z)/16:1(9Z)/20:4(8Z,11Z,14Z,17Z)); enzyme: Probable cardiolipin synthase (CMP-forming) (crls-1)

Linked pathways
Glycolysis via Dihydroxyacetone phosphate

Proteins
Probable glycerol-3-phosphate dehydrogenase 2 (gpdh-2, P34517); Probable cardiolipin synthase (CMP-forming) (crls-1, O01916); Uncharacterized protein (F13D11.3, Q19388); CDP-diacylglycerol--glycerol-3-phosphate 3-phosphatidyltransferase (pgs-1, Q9BL79); Phosphatidate cytidylyltransferase (cdgs-1, P53439); Putative 1-acyl-sn-glycerol-3-phosphate acyltransferase acl-1 (acl-1, Q93841); Probable glycerol-3-phosphate acyltransferase, mitochondrial (acl-6, Q22949)

Metabolites
CDP-DG(16:1(9Z)/16:1(9Z)); CDP-DG(16:1(9Z)/20:4(8Z,11Z,14Z,17Z)); CL(16:1(9Z)/16:1(9Z)/16:1(9Z)/20:4(8Z,11Z,14Z,17Z)); Coenzyme A; Cytidine monophosphate; Cytidine triphosphate; Dihydroxyacetone phosphate; Glycerol 3-phosphate; Hydrogen Ion; LPA(16:1(9Z)/0:0); NAD; NADH; PA(16:1(9Z)/16:1(9Z)); PG(16:1(9Z)/16:1(9Z)); PGP(16:1(9Z)/16:1(9Z)); Palmitoleyl-CoA; Phosphate; Pyrophosphate; Water

References
PMID 22409430, PMID 28978773, PMID 26121959, PMID 7906398, PMID 9851916, PMID 24449268